Glycine and Serine Metabolism in an organism or community that the file does not name
Subsystem of SRR9222289.asm1 (Gibbons-Lab/2021_microbiome_course_data), a genome-scale metabolic model of an organism or community that the file does not name. It holds 11 reactions and 19 genes.
The model file names no subsystems; reactions are grouped by the subsystem or pathway that their identifiers have in BiGG, VMH, KEGG or MetaCyc, so a group may be only a fragment of its pathway.

1. Glycerate kinase, EC 2.7.1.165, 2.7.1.31
   ATP + (R)-Glycerate → D-Glycerate 2-phosphate + ADP + H+  (cytosol)
   Genes: k141_40_24

2. Homoserine dehydrogenase  NADH   irreversible, EC 1.1.1.3
   L-Aspartate 4-semialdehyde + H+ + NADH → L-Homoserine + NAD+  (cytosol)
   Genes: k141_27_55

3. Phosphoglycerate dehydrogenase, EC 1.1.1.95
   3-Phospho-D-glycerate + NAD+ → 3-Phosphohydroxypyruvate + H+ + NADH  (cytosol)
   Genes: k141_10_100 or k141_120_1 or k141_57_37 or k141_64_111

4. Phosphoserine transaminase, EC 2.6.1.52
   3-Phosphohydroxypyruvate + L-Glutamate → 2-Oxoglutarate + O-Phospho-L-serine  (cytosol)
   Genes: k141_120_2 or k141_64_76

5. Phosphoserine phosphatase (L-serine), EC 3.1.3.3
   H2O + O-Phospho-L-serine → Phosphate + L-Serine  (cytosol)
   Genes: k141_10_60 or (k141_10_60 and k141_10_80)

6. Glycine hydroxymethyltransferase, reversible, EC 2.1.2.1
   L-Serine + 5,6,7,8-Tetrahydrofolate ⇌ Glycine + H2O + 5,10-Methylenetetrahydrofolate  (cytosol)
   Genes: k141_158_7

7. Glycine C-acetyltransferase, EC 2.3.1.29, 2.3.1.37
   Acetyl-CoA + Glycine ⇌ L-2-Amino-3-oxobutanoate + CoA  (cytosol)
   Genes: k141_163_5 or k141_40_59

8. L-serine deaminase, EC 4.3.1.15, 4.3.1.17, 4.3.1.19
   L-Serine → Ammonium + Pyruvate  (cytosol)
   Genes: k141_11_54 or k141_29_5

9. Phospho-L-serine phosphatase (periplasmic), EC 3.1.3.3
   H2O + O-Phospho-L-serine → Phosphate + L-Serine  (periplasm)
   Genes: k141_88_3

10. D-serine deaminase, EC 4.3.1.18
   D-Serine → Ammonium + Pyruvate  (cytosol)
   Genes: k141_29_5

11. L-threonine dehydrogenase, EC 1.1.1.103
   NAD+ + L-Threonine → L-2-Amino-3-oxobutanoate + H+ + NADH  (cytosol)
   Genes: k141_156_21 or k141_163_6 or k141_16_30